alpha-Linolenic acid metabolism in Legionella micdadei
Subsystem of 451.12 (emmamglass/PATHGENN), a genome-scale metabolic model of Legionella micdadei. It holds 3 reactions and 1 gene.
The model file names no subsystems; reactions are grouped by the subsystem or pathway that their identifiers have in BiGG, VMH, KEGG or MetaCyc, so a group may be only a fragment of its pathway.
Gene identifiers with a prefix, such as tmc:LMI_1555, appear to be sequence matches in KEGG and can belong to other species.

1. rxn07689 (rxn07689_c), EC 2.3.1.16
   (+)-7-Isojasmonic acid CoA + Acetyl-CoA <-> 3-Oxo-OPC4-CoA + CoA  (cytosol)
   Genes: tmc:LMI_1555

2. rxn07681 (rxn07681_c), EC 2.3.1.16
   OPC6-CoA + Acetyl-CoA <-> 3-Oxo-OPC8-CoA + CoA  (cytosol)
   Genes: tmc:LMI_1555

3. rxn07685 (rxn07685_c), EC 2.3.1.16
   OPC4-CoA + Acetyl-CoA <-> 3-Oxo-OPC6-CoA + CoA  (cytosol)
   Genes: tmc:LMI_1555